One subsystem of Lactobacillus ingluviei DSM 15946 (Tjmoutinho/Lactobacillus), a genome-scale metabolic model of Limosilactobacillus ingluviei DSM 15946: 45 reactions and 37 genes.
The model file names no subsystems; reactions are grouped by the subsystem or pathway that their identifiers have in BiGG, VMH, KEGG or MetaCyc, so a group may be only a fragment of its pathway.

- ATP + CMP + H+ <-> ADP + CDP in the cytosol. ATP:CMP phosphotransferase (EC 2.7.4.14, 2.7.4.25), encoded by 1423760_._3_._peg_._2023.
- CDP + trdrd -> H2O + dCDP + trdox in the cytosol. 2'-Deoxycytidine diphosphate:oxidized-thioredoxin 2'-oxidoreductase (EC 1.17.4.1), encoded by 1423760_._3_._peg_._1571 and 1423760_._3_._peg_._1572 and 1423760_._3_._peg_._446.
- ATP + H+ + dCMP <-> ADP + dCDP in the cytosol. ATP:dCMP phosphotransferase (EC 2.7.4.14, 2.7.4.25), encoded by 1423760_._3_._peg_._2023.
- NADPH + H+ + trdox <-> NADP + trdrd in the cytosol. NADPH:oxidized-thioredoxin oxidoreductase (EC 1.6.4.5, 1.8.1.9), encoded by 1423760_._3_._peg_._1323 or 1423760_._3_._peg_._1594.
- CTP + trdrd -> H2O + dCTP + trdox in the cytosol. 2'-Deoxyuridine 5'-triphosphate:oxydized-thioredoxin 2'-oxidoreductase (EC 1.17.4.2), encoded by 1423760_._3_._peg_._1528.
- UTP + trdrd -> H2O + dUTP + trdox in the cytosol. 2'-Deoxyuridine 5'-triphosphate:oxydized-thioredoxin 2'-oxidoreductase (EC 1.17.4.2), encoded by 1423760_._3_._peg_._1528.
- H2O + dUTP -> PPi + 2 H+ + dUMP in the cytosol. dUTP nucleotidohydrolase (EC 3.6.1.19, 3.6.1.23), encoded by 1423760_._3_._peg_._657.
- ATP + Deoxyuridine <-> ADP + H+ + dUMP in the cytosol. ATP:deoxyuridine 5'-phosphotransferase (EC 2.7.1.21), encoded by 1423760_._3_._peg_._1066 or 1423760_._3_._peg_._468.
- ATP + H+ + dUMP <-> ADP + dUDP in the cytosol. ATP:dUMP phosphotransferase (EC 2.7.4.4, 2.7.4.9), encoded by 1423760_._3_._peg_._1243.
- H2O + dUMP -> Phosphate + Deoxyuridine in the cytosol. 2'-Deoxyuridine 5'-monophosphate phosphohydrolase (EC 3.1.3.5), encoded by 1423760_._3_._peg_._1494.
- Phosphate + Deoxyuridine <-> Uracil + deoxyribose-1-phosphate in the cytosol. deoxyuridine:orthophosphate 2-deoxy-D-ribosyltransferase (EC 2.4.2.1, 2.4.2.23, 2.4.2.3), encoded by 1423760_._3_._peg_._1681 or 1423760_._3_._peg_._1990.
- NAD + Hydrouracil <-> NADH + H+ + Uracil in the cytosol. 5,6-Dihydrouracil:NAD+ oxidoreductase (EC 1.3.1.1), encoded by 1423760_._3_._peg_._1738.
- Uracil + ribose-5-phosphate -> H2O + Pseudouridine 5'-phosphate in the cytosol. uracil hydro-lyase (adding D-ribose 5-phosphate;pseudouridine-5'-phosphate-forming) (EC 3.2.-.-, 4.2.1.70), encoded by 1423760_._3_._peg_._1271 and 1423760_._3_._peg_._2017.
- Uracil + PRPP -> PPi + H+ + UMP in the cytosol. UMP:diphosphate phospho-alpha-D-ribosyltransferase (EC 2.4.2.9), encoded by 1423760_._3_._peg_._1785 and 1423760_._3_._peg_._464.
- H2O + UMP -> Phosphate + Uridine in the cytosol. Uridine 5'-monophosphate phosphohydrolase (EC 3.1.3.5), encoded by 1423760_._3_._peg_._1494.
- Phosphate + Uridine <-> Uracil + Ribose 1-phosphate in the cytosol. Uridine:phosphate alpha-D-ribosyltransferase (EC 2.4.2.2, 2.4.2.3), encoded by 1423760_._3_._peg_._1990.
- Phosphate + Cytidine <-> Cytosine + Ribose 1-phosphate in the cytosol. Cytidine:orthophosphate alpha-D-ribosyltransferase (EC 2.4.2.2), encoded by 1423760_._3_._peg_._1990.
- H2O + H+ + Cytosine -> NH3 + Uracil in the cytosol. Cytosine aminohydrolase (EC 3.5.4.1), encoded by 1423760_._3_._peg_._440.
- GTP + Uridine <-> GDP + H+ + UMP in the cytosol. GTP:uridine 5'-phosphotransferase (EC 2.7.1.48), encoded by 1423760_._3_._peg_._2159.
- ATP + H+ + UMP <-> ADP + UDP in the cytosol. ATP:UMP phosphotransferase (EC 2.7.4.14, 2.7.4.22, 2.7.4.4), encoded by 1423760_._3_._peg_._183 or 1423760_._3_._peg_._1243.
- ATP + Uridine <-> ADP + H+ + UMP in the cytosol. ATP:uridine 5'-phosphotransferase (EC 2.7.1.48), encoded by 1423760_._3_._peg_._2159.
- ITP + Uridine <-> H+ + IDP + UMP in the cytosol. ITP:uridine 5'-phosphotransferase (EC 2.7.1.48), encoded by 1423760_._3_._peg_._2159.
- ITP + Cytidine <-> CMP + H+ + IDP in the cytosol. ITP:cytidine 5'-phosphotransferase (EC 2.7.1.48), encoded by 1423760_._3_._peg_._2023.
- 5-10-Methylenetetrahydrofolate + dUMP -> dTMP + Dihydrofolate in the cytosol. 5,10-Methylenetetrahydrofolate:dUMP C-methyltransferase (EC 2.1.1.45), encoded by 1423760_._3_._peg_._1969.
- H2O + dTMP -> Phosphate + Thymidine in the cytosol. Thymidylate 5'-phosphohydrolase (EC 3.1.3.35, 3.1.3.5), encoded by 1423760_._3_._peg_._1494.
- ATP + Thymidine <-> ADP + H+ + dTMP in the cytosol. ATP:thymidine 5'-phosphotransferase (EC 2.7.1.21), encoded by 1423760_._3_._peg_._1066 or 1423760_._3_._peg_._468.
- ATP + H+ + dTMP <-> ADP + dTDP in the cytosol. ATP:dTMP phosphotransferase (EC 2.7.4.12, 2.7.4.13, 2.7.4.9), encoded by 1423760_._3_._peg_._1727.
- UDP + trdrd -> H2O + dUDP + trdox in the cytosol. 2'-Deoxyuridine 5'-diphosphate:oxidized-thioredoxin 2'-oxidoreductase (EC 1.17.4.1), encoded by 1423760_._3_._peg_._1571 and 1423760_._3_._peg_._1572 and 1423760_._3_._peg_._446.
- H2O + dCMP -> Phosphate + Deoxycytidine in the cytosol. 2'-Deoxycytidine 5'-monophosphate phosphohydrolase (EC 3.1.3.-, 3.1.3.5), encoded by 1423760_._3_._peg_._1494.
- H2O + H+ + Deoxycytidine -> NH3 + Deoxyuridine in the cytosol. Deoxycytidine aminohydrolase (EC 3.5.4.14, 3.5.4.5), encoded by 1423760_._3_._peg_._1704.
- H2O + H+ + dCMP -> NH3 + dUMP in the cytosol. dCMP aminohydrolase (EC 3.5.4.12), encoded by 1423760_._3_._peg_._1656.
- PRPP + Orotate -> PPi + H+ + Orotidylic acid in the cytosol. Orotidine-5'-phosphate:diphosphate phospho-alpha-D-ribosyl-transferase (EC 2.4.2.10), encoded by 1423760_._3_._peg_._1787 or 1423760_._3_._peg_._1347.
- H+ + Orotidylic acid -> CO2 + UMP in the cytosol. orotidine-5'-phosphate carboxy-lyase (UMP-forming) (EC 4.1.1.23), encoded by 1423760_._3_._peg_._1786.
- H2O + S-Dihydroorotate <-> H+ + N-Carbamoyl-L-aspartate in the cytosol. (S)-Dihydroorotate amidohydrolase (EC 3.5.2.3), encoded by 1423760_._3_._peg_._1267.
- H2O + CMP -> Phosphate + Cytidine in the cytosol. Cytidine-5'-monophosphate phosphohydrolase (EC 3.1.3.5, 3.1.3.91), encoded by 1423760_._3_._peg_._1494.
- GTP + Cytidine <-> GDP + CMP + H+ in the cytosol. GTP:cytidine 5'-phosphotransferase (EC 2.7.1.-, 2.7.1.48), encoded by 1423760_._3_._peg_._2159.
- ATP + Cytidine <-> ADP + CMP + H+ in the cytosol. ATP:cytidine 5'-phosphotransferase (EC 2.7.1.-, 2.7.1.213, 2.7.1.48), encoded by 1423760_._3_._peg_._2159.
- UTP + Cytidine <-> UDP + CMP + H+ in the cytosol. UTP:cytidine 5'-phosphotransferase (EC 2.7.1.48), encoded by 1423760_._3_._peg_._2159.
- H2O + H+ + Cytidine -> NH3 + Uridine in the cytosol. Cytidine aminohydrolase (EC 3.5.4.5), encoded by 1423760_._3_._peg_._1704.
- H2O + ATP + L-Glutamine + UTP -> ADP + Phosphate + L-Glutamate + CTP + 2 H+ in the cytosol. UTP:L-glutamine amido-ligase (ADP-forming) (EC 6.3.4.2), encoded by 1423760_._3_._peg_._265 or 1423760_._3_._peg_._886.
- ATP + NH3 + UTP <-> ADP + Phosphate + CTP + 2 H+ in the cytosol. UTP:ammonia ligase(ADP-forming) (EC 6.3.4.2), encoded by 1423760_._3_._peg_._265 or 1423760_._3_._peg_._886.
- H2O + H+ + 5-Methylcytosine -> NH3 + Thymine in the cytosol. 5-Methylcytosine aminohydrolase (EC 3.5.4.1), encoded by 1423760_._3_._peg_._440.
- NAD + Dihydrothymine <-> NADH + H+ + Thymine in the cytosol. 5,6-Dihydrothymine:NAD+ oxidoreductase (EC 1.3.1.1), encoded by 1423760_._3_._peg_._1738.
- H2O + 2 ATP + L-Glutamine + H2CO3 -> 2 ADP + Phosphate + L-Glutamate + 2 H+ + Carbamoylphosphate in the cytosol. hydrogen-carbonate:L-glutamine amido-ligase (ADP-forming, carbamate-phosphorylating) (EC 6.3.5.5), encoded by (1423760_._3_._peg_._1269 or 1423760_._3_._peg_._889) and (1423760_._3_._peg_._1270 or 1423760_._3_._peg_._888).
- L-Aspartate + Carbamoylphosphate -> Phosphate + H+ + N-Carbamoyl-L-aspartate in the cytosol. Carbamoyl-phosphate:L-aspartate carbamoyltransferase (EC 2.1.3.2), encoded by 1423760_._3_._peg_._1268.

Subsystem: Pyrimidine metabolism